Ubiquinone and other terpenoid-quinone biosynthesis in Enterococcus faecalis UAA769
Subsystem of AGORA2 Enterococcus faecalis UAA769, a genome-scale metabolic model of Enterococcus faecalis UAA769, version 2.01. It holds 24 reactions and 8 genes.

1. Chorismate pyruvate lyase (CHRPL), EC 4.1.3.40
   chorismate → 4-hydroxybenzoate + Pyruvate  (cytosol)

2. Hydroxybenzoate octaprenyltransferase (HBZOPT), EC 2.5.1.39
   4-hydroxybenzoate + all-trans-Octaprenyl diphosphate → 3-Octaprenyl-4-hydroxybenzoate + Diphosphate  (cytosol)

3. Octaprenyl-hydroxybenzoate decarboxylase (OPHBDC), EC 4.1.1.-
   3-Octaprenyl-4-hydroxybenzoate + H+ → 2-Octaprenylphenol + CO2  (cytosol)

4. 2-Octaprenylphenol hydroxylase (anaerobic) (OPHHX3)
   2-Octaprenylphenol + 2 ATP + 3 H2O + NAD+ → 2-Octaprenyl-6-hydroxyphenol + 2 ADP + 3 H+ + NADH + 2 phosphate  (cytosol)

5. 2-octaprenyl-6-hydroxyphenol methylase (OHPHM), EC 2.1.1.222, 2.1.1.64
   2-Octaprenyl-6-hydroxyphenol + S-Adenosyl-L-methionine → 2-Octaprenyl-6-methoxyphenol + S-Adenosyl-L-homocysteine + H+  (cytosol)

6. 2-octaprenyl-6-methoxyphenol hydroxylase (anaerobic) (OMPHHX3), EC 1.14.13.-
   2-Octaprenyl-6-methoxyphenol + 2 ATP + 3 H2O + NAD+ → 2-Octaprenyl-6-methoxy-1,4-benzoquinol + 2 ADP + 3 H+ + NADH + 2 phosphate  (cytosol)

7. 2-Octaprenyl-6-methoxy-benzoquinol methylase (OMBZLM), EC 2.1.1.201
   2-Octaprenyl-6-methoxy-1,4-benzoquinol + S-Adenosyl-L-methionine → 2-Octaprenyl-3-methyl-6-methoxy- 1,4-benzoquinol + S-Adenosyl-L-homocysteine + H+  (cytosol)

8. 2-Octaprenyl-3-methyl-6-methoxy-1,4-benzoquinol hydroxylase (anaerobic) (OMMBLHX3), EC 1.14.13.-
   2-Octaprenyl-3-methyl-6-methoxy- 1,4-benzoquinol + 2 ATP + 3 H2O + NAD+ → 2-Octaprenyl-3-methyl-5-hydroxy-6-methoxy-1,4-benzoquinol + 2 ADP + 3 H+ + NADH + 2 phosphate  (cytosol)

9. 3-Dimethylubiquinonol 3-methyltransferase (DMQMT), EC 2.1.1.64
   2-Octaprenyl-3-methyl-5-hydroxy-6-methoxy-1,4-benzoquinol + S-Adenosyl-L-methionine → S-Adenosyl-L-homocysteine + H+ + Ubiquinol-8  (cytosol)

10. S-adenosylmethione,2-demthylmenaquinone methyltransferase (menaquinone 7) (AMMQT72)
   S-Adenosyl-L-homocysteine + Menaquinol 7 + NADP+ → 2-Demethylmenaquinone 7 + S-Adenosyl-L-methionine + NADPH  (cytosol)

11. 1,4-dihydroxy-2-naphthoate polyprenyltransferase (DHNAOT7), EC 2.5.1.74
   2-Demethylmenaquinone 7 + CO2 + NADH + Diphosphate → 1,4-Dihydroxy-2-naphthoate + all-trans-Heptaprenyl diphosphate + NAD+  (cytosol)

12. 1,4-dihydroxy-2-naphthoate octaprenyltransferase (DHNAOT)
   1,4-Dihydroxy-2-naphthoate + all-trans-Octaprenyl diphosphate → 2-Demethylmenaquinone 8 + CO2 + H+ + Diphosphate  (cytosol)
   Genes: 1157369.3.2129.peg

13. S-adenosylmethione:2-demthylmenaquinone methyltransferase (menaquinone 8) (AMMQT8r)
   2-Demethylmenaquinone 8 + S-Adenosyl-L-methionine ⇌ S-Adenosyl-L-homocysteine + H+ + Menaquinone 8  (cytosol)

14. 1,4-dihydroxy-2-naphthoate octaprenyltransferase (DHNAOT4), EC 2.5.1.74
   1,4-Dihydroxy-2-naphthoate + H+ + all-trans-Octaprenyl diphosphate → 2-Demethylmenaquinol 8 + CO2 + Diphosphate  (cytosol)

15. S-adenosylmethione:2-demthylmenaquinole methyltransferase (menaquinone 8) (AMMQLT8), EC 2.1.1.163
   2-Demethylmenaquinol 8 + S-Adenosyl-L-methionine → S-Adenosyl-L-homocysteine + H+ + Menaquinol 8  (cytosol)

16. 2 succinyl 6 hydroxy 2 4 cyclohexadiene 1 carboxylate synthase (2S6HCC), EC 4.2.99.20, 2.2.1.9
   2-Oxoglutarate + H+ + Isochorismate ⇌ 2-Succinyl-6-hydroxy-2,4-cyclohexadiene-1-carboxylate + CO2 + Pyruvate  (cytosol)

17. O-succinylbenzoate-CoA synthase (SUCBZS), EC 4.2.1.-
   2-Succinyl-6-hydroxy-2,4-cyclohexadiene-1-carboxylate → H2O + o-Succinylbenzoate  (cytosol)
   Genes: 1157369.3.398.peg

18. o-succinylbenzoate-CoA ligase (SUCBZL), EC 6.2.1.26
   ATP + CoA + o-Succinylbenzoate → AMP + Diphosphate + O-Succinylbenzoyl-CoA  (cytosol)
   Genes: 1157369.3.394.peg

19. 1,4-dihydroxy-2-naphthoyl-CoA synthase (DHNAS)
   H+ + O-Succinylbenzoyl-CoA → 1,4-Dihydroxy-2-naphthoyl-CoA + H2O  (cytosol)
   Genes: SC7_RS04245

20. 1,4-dihydroxy-2-naphthoyl-CoA hydrolase (NCOAH)
   1,4-Dihydroxy-2-naphthoyl-CoA + H2O → CoA + 1,4-Dihydroxy-2-naphthoate + H+  (cytosol)

21. naphthoate synthase (NPHS), EC 4.1.3.36
   O-Succinylbenzoyl-CoA → CoA + 1,4-Dihydroxy-2-naphthoate  (cytosol)
   Genes: 1157369.3.393.peg

22. isochorismate synthase (ICHORS), EC 5.4.99.6
   chorismate ⇌ Isochorismate  (cytosol)
   Genes: 1157369.3.395.peg

23. 2-succinyl-5-enolpyruvyl-6-hydroxy-3-cyclohexene-1-carboxylic-acid synthase (SEPHCHS), EC 2.2.1.9
   2-Oxoglutarate + H+ + Isochorismate → 2-Succinyl-5-enolpyruvyl-6-hydroxy-3-cyclohexene-1-carboxylate + CO2  (cytosol)
   Genes: 1157369.3.396.peg

24. 2-succinyl-6-hydroxy-2,4-cyclohexadiene-1-carboxylate synthase (SHCHCS3), EC 4.2.99.20
   2-Succinyl-5-enolpyruvyl-6-hydroxy-3-cyclohexene-1-carboxylate → 2-Succinyl-6-hydroxy-2,4-cyclohexadiene-1-carboxylate + Pyruvate  (cytosol)
   Genes: 1157369.3.397.peg

Genes: 1157369.3.2129.peg, SC7_RS04245, 1157369.3.395.peg, 1157369.3.393.peg, 1157369.3.396.peg, 1157369.3.397.peg, 1157369.3.394.peg, 1157369.3.398.peg